# Monobactam biosynthesis - Cupriavidus necator H16
KEGG pathway reh00261
Organism: Cupriavidus necator H16 (Prokaryotes > Bacteria > Betaproteobacteria > Cupriavidus)
Projected from a reference pathway through KEGG orthologs, so not all of it need apply to this organism.
Class: Metabolism > Biosynthesis of other secondary metabolites

[Reactions]
  L-4-Hydroxyphenylglycine + L-Arginine + L-Serine => Nocardicin G. 5 ATP + 3 L-4-Hydroxyphenylglycine + L-Arginine + L-Serine + H2O <=> 5 AMP + 5 Diphosphate + Nocardicin G + L-4-Hydroxyphenylglycyl-L-arginine (R10880). Catalysed by MbtH protein: mbtH (H16_B1689).
  L-Aspartate => 4-Phospho-L-aspartate. ATP + L-Aspartate <=> ADP + 4-Phospho-L-aspartate (R00480, EC 2.7.2.4). Catalysed by aspartate kinase: lysC (H16_A1225).
  Sulfate => Adenylyl sulfate. ATP + Sulfate <=> Diphosphate + Adenylyl sulfate (R00529, EC 2.7.7.4). Catalysed by bifunctional enzyme CysN/CysC: cysN2 (H16_B0626); sulfate adenylyltransferase subunit 1: cysN1 (H16_A2995); sulfate adenylyltransferase subunit 2: cysD (H16_A2996), cysH2 (H16_B0627).
  Pyruvate + L-Aspartate 4-semialdehyde => (2S,4S)-4-Hydroxy-2,3,4,5-tetrahydrodipicolinate. L-Aspartate 4-semialdehyde + Pyruvate <=> (2S,4S)-4-Hydroxy-2,3,4,5-tetrahydrodipicolinate + H2O (R10147, EC 4.3.3.7). Catalysed by 4-hydroxy-tetrahydrodipicolinate synthase: dapA1 (H16_A1204), dapA3 (H16_B0891), dapA4 (H16_B1831).
  (2S,4S)-4-Hydroxy-2,3,4,5-tetrahydrodipicolinate => 2,3,4,5-Tetrahydrodipicolinate. 2,3,4,5-Tetrahydrodipicolinate + NAD+ + H2O <=> (2S,4S)-4-Hydroxy-2,3,4,5-tetrahydrodipicolinate + NADH + H+ (R04198, EC 1.17.1.8). Catalysed by 4-hydroxy-tetrahydrodipicolinate reductase: dapB (H16_A3141), h16_A3348 (H16_A3348).
  (2S,4S)-4-Hydroxy-2,3,4,5-tetrahydrodipicolinate => 2,3,4,5-Tetrahydrodipicolinate. 2,3,4,5-Tetrahydrodipicolinate + NADP+ + H2O <=> (2S,4S)-4-Hydroxy-2,3,4,5-tetrahydrodipicolinate + NADPH + H+ (R04199, EC 1.17.1.8). Catalysed by 4-hydroxy-tetrahydrodipicolinate reductase: dapB, h16_A3348.

[Other genes on the map]
  asd (H16_A2618): Aspartate-semialdehyde dehydrogenase [K00133; EC 1.2.1.11]
